# Cardiolipin Biosynthesis CL(8:0/a-15:0/18:2(9Z,11Z)/i-19:0) (SMP0410224)

Organism: Mus musculus
Category: Metabolite Pathway / Metabolic

## Description
Cardiolipin (CL) is an important component of the inner mitochondrial membrane where it constitutes about 20% of the total lipid composition. It is essential for the optimal function of numerous enzymes that are involved in mitochondrial energy metabolism (Wikipedia). Cardiolipin biosynthesis occurs mainly in the mitochondria, but there also exists an alternative synthesis route for CDP-diacylglycerol that takes place in the endoplasmic reticulum. This second route may supplement this pathway. All membrane-localized enzymes are coloured dark green in the image. First, dihydroxyacetone phosphate (or glycerone phosphate) from glycolysis is used by the cytosolic enzyme glycerol-3-phosphate dehydrogenase [NAD(+)] to synthesize sn-glycerol 3-phosphate. Second, the mitochondrial outer membrane enzyme glycerol-3-phosphate acyltransferase esterifies an acyl-group to the sn-1 position of sn-glycerol 3-phosphate to form 1-acyl-sn-glycerol 3-phosphate (lysophosphatidic acid or LPA). Third, the enzyme 1-acyl-sn-glycerol-3-phosphate acyltransferase converts LPA into phosphatidic acid (PA or 1,2-diacyl-sn-glycerol 3-phosphate) by esterifying an acyl-group to the sn-2 position of the glycerol backbone. PA is then transferred to the inner mitochondrial membrane to continue cardiolipin synthesis. Fourth, magnesium-dependent phosphatidate cytidylyltransferase catalyzes the conversion of PA into CDP-diacylglycerol. Fifth, CDP-diacylglycerol--glycerol-3-phosphate 3-phosphatidyltransferase synthesizes phosphatidylglycerophosphate (PGP). Sixth, phosphatidylglycerophosphatase and protein-tyrosine phosphatase dephosphorylates PGP to form phosphatidylglycerol (PG). Last, cardiolipin synthase catalyzes the synthesis of cardiolipin by transferring a phosphatidyl group from a second CDP-diacylglycerol to PG. It requires a divalent metal cation cofactor.

## References
PMID 3027100, PMID 3755721, PMID 3015943, PMID 1721057, PMID 16682971, PMID 16141072